One subsystem of 1229492.3 (emmamglass/PATHGENN), a genome-scale metabolic model of Staphylococcus aureus 08BA02176: 3 reactions and 1 gene.
The model file names no subsystems; reactions are grouped by the subsystem or pathway that their identifiers have in BiGG, VMH, KEGG or MetaCyc, so a group may be only a fragment of its pathway.
Identifiers like sud:ST398NM01_2612 are KEGG genes, often of other species, which seem to stand in for this genome's matching genes.

1. 4,4'-Diapophytoene:Fad Oxidoreductase, EC 1.3.8.2
   FADH2 + 4,4'-Diaponeurosporene -> (6E,8E,10E,12E,14E,16E,18E)-2,6,10,15,19,23-hexamethyltetracosa-2,6,8,10,12,14,16,18,22-nonaene + FAD  (cytosol)
   Genes: sud:ST398NM01_2612

2. 4,4'-Diapophytoene:Fad Oxidoreductase, EC 1.3.8.2
   (6E,8E,10E,12E,14E,16E,18E)-2,6,10,15,19,23-hexamethyltetracosa-2,6,8,10,12,14,16,18,22-nonaene + FADH2 -> FAD + (6E,8E,10E,12E,14E,18E)-2,6,10,15,19,23-hexamethyltetracosa-2,6,8,10,12,14,18,22-octaene  (cytosol)
   Genes: sud:ST398NM01_2612

3. 4,4'-Diapophytoene:Fad Oxidoreductase, EC 1.3.8.2
   (6E,8E,10E,12E,14E,18E)-2,6,10,15,19,23-hexamethyltetracosa-2,6,8,10,12,14,18,22-octaene + FADH2 -> Dehydrosqualene + FAD  (cytosol)
   Genes: sud:ST398NM01_2612

Subsystem: staphyloxanthin biosynthesis